Transport, periplasmatic in Salmonella enterica subsp enterica serovar Montevideo str SARB30 (part 2 of 6)
Subsystem of AGORA2 Salmonella enterica subsp enterica serovar Montevideo str SARB30, a genome-scale metabolic model of Salmonella enterica subsp enterica serovar Montevideo str SARB30, version 2.01. It holds 1086 reactions.

reaction | equation | compartment | EC | gene rule | PMID
acetate transporter, periplasmatic | Acetate [periplasm] ⇌ Acetate [cytosol] | several | - | - | -
Adenine diffusion extracellular to periplasm | Adenine [extracellular space] ⇌ Adenine [periplasm] | several | - | - | -
Adenosine diffusion extracellular to periplasm | Adenosine [extracellular space] ⇌ Adenosine [periplasm] | several | - | - | -
Adenosine Transport Cnt3, periplasmatic | Adenosine [periplasm] + H+ [periplasm] ⇌ Adenosine [cytosol] + H+ [cytosol] | several | - | - | -
Adenosylcobalamin diffusion extracellular to periplasm | Adenosylcobalamin [extracellular space] ⇌ Adenosylcobalamin [periplasm] | several | - | - | -
Adenosylcobalamin transport via ABC system, periplasmatic | Adenosylcobalamin [periplasm] + ATP [cytosol] + H2O [cytosol] → Adenosylcobalamin [cytosol] + ADP [cytosol] + H+ [cytosol] + phosphate [cytosol] | several | - | - | -
Release of B12 by SIMPle Diffusion, periplasmatic | Adenosylcobalamin [cytosol] → Adenosylcobalamin [periplasm] | several | - | - | -
2-Oxoglutarate diffusion extracellular to periplasm | 2-Oxoglutarate [extracellular space] ⇌ 2-Oxoglutarate [periplasm] | several | - | - | -
2-oxoglutarate reversible transport via symport, periplasmatic | 2-Oxoglutarate [periplasm] + H+ [periplasm] ⇌ 2-Oxoglutarate [cytosol] + H+ [cytosol] | several | - | - | -
L-alanyl-L-aspartate diffusion extracellular to periplasm | L-alanyl-L-aspartate [extracellular space] ⇌ L-alanyl-L-aspartate [periplasm] | several | - | - | -
L-alanyl-L-aspartate transport via ABC system, periplasmatic | L-alanyl-L-aspartate [periplasm] + ATP [cytosol] + H2O [cytosol] → ADP [cytosol] + L-alanyl-L-aspartate [cytosol] + H+ [cytosol] + phosphate [cytosol] | several | - | - | -
L-alanyl-L-glutamine diffusion extracellular to periplasm | L-alanyl-L-glutamine [extracellular space] ⇌ L-alanyl-L-glutamine [periplasm] | several | - | - | -
L-alanyl-L-glutamine transport via ABC system, periplasmatic | L-alanyl-L-glutamine [periplasm] + ATP [cytosol] + H2O [cytosol] → ADP [cytosol] + L-alanyl-L-glutamine [cytosol] + H+ [cytosol] + phosphate [cytosol] | several | - | - | -
L-alanyl-L-glutamate diffusion extracellular to periplasm | L-alanyl-L-glutamate [extracellular space] ⇌ L-alanyl-L-glutamate [periplasm] | several | - | - | -
L-alanyl-L-glutamate transport via ABC system, periplasmatic | L-alanyl-L-glutamate [periplasm] + ATP [cytosol] + H2O [cytosol] → ADP [cytosol] + L-alanyl-L-glutamate [cytosol] + H+ [cytosol] + phosphate [cytosol] | several | - | - | -
L-alanylglycine diffusion extracellular to periplasm | L-alanylglycine [extracellular space] ⇌ L-alanylglycine [periplasm] | several | - | - | -
L-alanylglycine transport via ABC system, periplasmatic | L-alanylglycine [periplasm] + ATP [cytosol] + H2O [cytosol] → ADP [cytosol] + L-alanylglycine [cytosol] + H+ [cytosol] + phosphate [cytosol] | several | - | - | -
L-alanyl-L-histidine diffusion extracellular to periplasm | L-alanyl-L-histidine [extracellular space] ⇌ L-alanyl-L-histidine [periplasm] | several | - | - | -
L-alanyl-L-histidine transport via ABC system, periplasmatic | L-alanyl-L-histidine [periplasm] + ATP [cytosol] + H2O [cytosol] → ADP [cytosol] + L-alanyl-L-histidine [cytosol] + H+ [cytosol] + phosphate [cytosol] | several | - | - | -
L-alanyl-L-leucine diffusion extracellular to periplasm | L-alanyl-L-leucine [extracellular space] ⇌ L-alanyl-L-leucine [periplasm] | several | - | - | -
L-alanyl-L-leucine transport via ABC system, periplasmatic | L-alanyl-L-leucine [periplasm] + ATP [cytosol] + H2O [cytosol] → ADP [cytosol] + L-alanyl-L-leucine [cytosol] + H+ [cytosol] + phosphate [cytosol] | several | - | - | -
L-alanyl-L-threonine diffusion extracellular to periplasm | L-alanyl-L-threonine [extracellular space] ⇌ L-alanyl-L-threonine [periplasm] | several | - | - | -
L-alanyl-L-threonine transport via ABC system, periplasmatic | L-alanyl-L-threonine [periplasm] + ATP [cytosol] + H2O [cytosol] → ADP [cytosol] + L-alanyl-L-threonine [cytosol] + H+ [cytosol] + phosphate [cytosol] | several | - | - | -
D-alanine diffusion extracellular to periplasm | D-alanine [extracellular space] ⇌ D-alanine [periplasm] | several | - | - | -
D-Alanine Transport via Proton Symport, periplasmatic | D-alanine [periplasm] + H+ [periplasm] ⇌ D-alanine [cytosol] + H+ [cytosol] | several | - | - | -
L-alanine diffusion extracellular to periplasm | L-alanine [extracellular space] ⇌ L-alanine [periplasm] | several | - | - | -
Transport of Alanine via Pat4, periplasmatic | L-alanine [periplasm] ⇌ L-alanine [cytosol] | several | - | - | -
L-alanine transport in via proton symport, periplasmatic | L-alanine [periplasm] + H+ [periplasm] → L-alanine [cytosol] + H+ [cytosol] | several | - | - | -
Allantoin diffusion extracellular to periplasm | Allantoin [extracellular space] ⇌ Allantoin [periplasm] | several | - | - | -
Allatoin transport in via proton symport, periplasmatic | Allantoin [periplasm] + H+ [periplasm] ⇌ Allantoin [cytosol] + H+ [cytosol] | several | - | - | -
4-Hydroxyalprazolam Glucuronide diffusion extracellular to periplasm | 4-Hydroxyalprazolam Glucuronide [extracellular space] ⇌ 4-Hydroxyalprazolam Glucuronide [periplasm] | several | - | - | -
Glucuronate transport in via proton symport 4-Hydroxyalprazolam Glucuronide, periplasmatic | 4-Hydroxyalprazolam Glucuronide [periplasm] + H+ [periplasm] → 4-Hydroxyalprazolam Glucuronide [cytosol] + H+ [cytosol] | several | - | - | -
beta-glucuronidase reaction product export 4-Hydroxyalprazolam, periplasmatic | 4-Hydroxyalprazolam [cytosol] → 4-Hydroxyalprazolam [periplasm] | several | - | - | -
4-Hydroxyalprazolam diffusion extracellular to periplasm | 4-Hydroxyalprazolam [extracellular space] ⇌ 4-Hydroxyalprazolam [periplasm] | several | - | - | -
Alpha-Hydroxyalprazolam Glucuronide diffusion extracellular to periplasm | Alpha-Hydroxyalprazolam Glucuronide [extracellular space] ⇌ Alpha-Hydroxyalprazolam Glucuronide [periplasm] | several | - | - | -
Glucuronate transport in via proton symport Alpha-Hydroxyalprazolam Glucuronide, periplasmatic | Alpha-Hydroxyalprazolam Glucuronide [periplasm] + H+ [periplasm] → Alpha-Hydroxyalprazolam Glucuronide [cytosol] + H+ [cytosol] | several | - | - | -
beta-glucuronidase reaction product export Alpha-Hydroxyalprazolam, periplasmatic | Alpha-Hydroxyalprazolam [cytosol] → Alpha-Hydroxyalprazolam [periplasm] | several | - | - | -
Alpha-Hydroxyalprazolam diffusion extracellular to periplasm | Alpha-Hydroxyalprazolam [extracellular space] ⇌ Alpha-Hydroxyalprazolam [periplasm] | several | - | - | -
Desmethylalfentanil Glucuronide (AM14 Glucuronide) diffusion extracellular to periplasm | Desmethylalfentanil Glucuronide (AM14 Glucuronide) [extracellular space] ⇌ Desmethylalfentanil Glucuronide (AM14 Glucuronide) [periplasm] | several | - | - | -
Glucuronate transport in via proton symport Desmethylalfentanil Glucuronide (AM14 Glucuronide), periplasmatic | Desmethylalfentanil Glucuronide (AM14 Glucuronide) [periplasm] + H+ [periplasm] → Desmethylalfentanil Glucuronide (AM14 Glucuronide) [cytosol] + H+ [cytosol] | several | - | - | -
beta-glucuronidase reaction product export Desmethylalfentanil (AM14), periplasmatic | Desmethylalfentanil (AM14) [cytosol] → Desmethylalfentanil (AM14) [periplasm] | several | - | - | -
Desmethylalfentanil (AM14) diffusion extracellular to periplasm | Desmethylalfentanil (AM14) [extracellular space] ⇌ Desmethylalfentanil (AM14) [periplasm] | several | - | - | -
beta-glucuronidase reaction product export AM1c (cyclosporine), periplasmatic | AM1c (cyclosporine) [cytosol] → AM1c (cyclosporine) [periplasm] | several | - | - | -
AM1c (cyclosporine) diffusion extracellular to periplasm | AM1c (cyclosporine) [extracellular space] ⇌ AM1c (cyclosporine) [periplasm] | several | - | - | -
AM1c-glucuronide (cyclosporine) diffusion extracellular to periplasm | AM1c-glucuronide (cyclosporine) [extracellular space] ⇌ AM1c-glucuronide (cyclosporine) [periplasm] | several | - | - | -
Glucuronate transport in via proton symport AM1c-glucuronide (cyclosporine), periplasmatic | AM1c-glucuronide (cyclosporine) [periplasm] + H+ [periplasm] → AM1c-glucuronide (cyclosporine) [cytosol] + H+ [cytosol] | several | - | - | -
N-(4-Hydroxyphenyl)Propanamide Glucuronide (AM5 Glucuronide) diffusion extracellular to periplasm | N-(4-Hydroxyphenyl)Propanamide Glucuronide (AM5 Glucuronide) [extracellular space] ⇌ N-(4-Hydroxyphenyl)Propanamide Glucuronide (AM5 Glucuronide) [periplasm] | several | - | - | -
Glucuronate transport in via proton symport N-(4-Hydroxyphenyl)Propanamide Glucuronide (AM5 Glucuronide), periplasmatic | N-(4-Hydroxyphenyl)Propanamide Glucuronide (AM5 Glucuronide) [periplasm] + H+ [periplasm] → N-(4-Hydroxyphenyl)Propanamide Glucuronide (AM5 Glucuronide) [cytosol] + H+ [cytosol] | several | - | - | -
beta-glucuronidase reaction product export N-(4-Hydroxyphenyl)Propanamide (AM5), periplasmatic | N-(4-Hydroxyphenyl)Propanamide (AM5) [cytosol] → N-(4-Hydroxyphenyl)Propanamide (AM5) [periplasm] | several | - | - | -
N-(4-Hydroxyphenyl)Propanamide (AM5) diffusion extracellular to periplasm | N-(4-Hydroxyphenyl)Propanamide (AM5) [extracellular space] ⇌ N-(4-Hydroxyphenyl)Propanamide (AM5) [periplasm] | several | - | - | -
Desmethylnoralfentanil Glucuronide (AM6 Glucuronide) diffusion extracellular to periplasm | Desmethylnoralfentanil Glucuronide (AM6 Glucuronide) [extracellular space] ⇌ Desmethylnoralfentanil Glucuronide (AM6 Glucuronide) [periplasm] | several | - | - | -
Glucuronate transport in via proton symport Desmethylnoralfentanil Glucuronide (AM6 Glucuronide), periplasmatic | Desmethylnoralfentanil Glucuronide (AM6 Glucuronide) [periplasm] + H+ [periplasm] → Desmethylnoralfentanil Glucuronide (AM6 Glucuronide) [cytosol] + H+ [cytosol] | several | - | - | -
beta-glucuronidase reaction product export Desmethylnoralfentanil (AM6), periplasmatic | Desmethylnoralfentanil (AM6) [cytosol] → Desmethylnoralfentanil (AM6) [periplasm] | several | - | - | -
Desmethylnoralfentanil (AM6) diffusion extracellular to periplasm | Desmethylnoralfentanil (AM6) [extracellular space] ⇌ Desmethylnoralfentanil (AM6) [periplasm] | several | - | - | -
Carboxylamiodarone Glucuronide (M19) diffusion extracellular to periplasm | Carboxylamiodarone Glucuronide (M19) [extracellular space] ⇌ Carboxylamiodarone Glucuronide (M19) [periplasm] | several | - | - | -
Glucuronate transport in via proton symport Carboxylamiodarone Glucuronide (M19), periplasmatic | Carboxylamiodarone Glucuronide (M19) [periplasm] + H+ [periplasm] → Carboxylamiodarone Glucuronide (M19) [cytosol] + H+ [cytosol] | several | - | - | -
beta-glucuronidase reaction product export Carboxylamiodarone (M12), periplasmatic | Carboxylamiodarone (M12) [cytosol] → Carboxylamiodarone (M12) [periplasm] | several | - | - | -
Carboxylamiodarone (M12) diffusion extracellular to periplasm | Carboxylamiodarone (M12) [extracellular space] ⇌ Carboxylamiodarone (M12) [periplasm] | several | - | - | -
Amiodarone Glucuronide (M16) diffusion extracellular to periplasm | Amiodarone Glucuronide (M16) [extracellular space] ⇌ Amiodarone Glucuronide (M16) [periplasm] | several | - | - | -
Glucuronate transport in via proton symport Amiodarone Glucuronide (M16), periplasmatic | Amiodarone Glucuronide (M16) [periplasm] + H+ [periplasm] → Amiodarone Glucuronide (M16) [cytosol] + H+ [cytosol] | several | - | - | -
beta-glucuronidase reaction product export Amiodarone, periplasmatic | Amiodarone [cytosol] → Amiodarone [periplasm] | several | - | - | -
Amiodarone diffusion extracellular to periplasm | Amiodarone [extracellular space] ⇌ Amiodarone [periplasm] | several | - | - | -
Amantadine M6 Glucuronide diffusion extracellular to periplasm | Amantadine M6 Glucuronide [extracellular space] ⇌ Amantadine M6 Glucuronide [periplasm] | several | - | - | -
Glucuronate transport in via proton symport Amantadine M6 Glucuronide, periplasmatic | Amantadine M6 Glucuronide [periplasm] + H+ [periplasm] → Amantadine M6 Glucuronide [cytosol] + H+ [cytosol] | several | - | - | -
beta-glucuronidase reaction product export Oxidation Product Of M3 M6, periplasmatic | Oxidation Product Of M3 M6 [cytosol] → Oxidation Product Of M3 M6 [periplasm] | several | - | - | -
Oxidation Product Of M3 M6 diffusion extracellular to periplasm | Oxidation Product Of M3 M6 [extracellular space] ⇌ Oxidation Product Of M3 M6 [periplasm] | several | - | - | -
4-Aminobenzoylglycine Glucuronide diffusion extracellular to periplasm | 4-Aminobenzoylglycine Glucuronide [extracellular space] ⇌ 4-Aminobenzoylglycine Glucuronide [periplasm] | several | - | - | -
Glucuronate transport in via proton symport 4-Aminobenzoylglycine Glucuronide, periplasmatic | 4-Aminobenzoylglycine Glucuronide [periplasm] + H+ [periplasm] → 4-Aminobenzoylglycine Glucuronide [cytosol] + H+ [cytosol] | several | - | - | -
beta-glucuronidase reaction product export 4-Aminobenzoylglycine, periplasmatic | 4-Aminobenzoylglycine [cytosol] → 4-Aminobenzoylglycine [periplasm] | several | - | - | -
4-Aminobenzoylglycine diffusion extracellular to periplasm | 4-Aminobenzoylglycine [extracellular space] ⇌ 4-Aminobenzoylglycine [periplasm] | several | - | - | -
7-Amino Nitrozepam diffusion extracellular to periplasm | 7-Amino Nitrozepam [extracellular space] ⇌ 7-Amino Nitrozepam [periplasm] | several | - | - | -
Arabinotriose diffusion extracellular to periplasm | Arabinotriose [extracellular space] ⇌ Arabinotriose [periplasm] | several | - | - | -
D-Arabinose diffusion extracellular to periplasm | D-Arabinose [extracellular space] ⇌ D-Arabinose [periplasm] | several | - | - | -
D-Arabinose transport via proton symport, periplasmatic | D-Arabinose [periplasm] + H+ [periplasm] ⇌ D-Arabinose [cytosol] + H+ [cytosol] | several | - | - | -
L-arabinose diffusion extracellular to periplasm | L-arabinose [extracellular space] ⇌ L-arabinose [periplasm] | several | - | - | -
L-arabinose transport via ABC system, periplasmatic | L-arabinose [periplasm] + ATP [cytosol] + H2O [cytosol] → ADP [cytosol] + L-arabinose [cytosol] + H+ [cytosol] + phosphate [cytosol] | several | 3.6.3.17 | - | -
Arbutin diffusion extracellular to periplasm | Arbutin [extracellular space] ⇌ Arbutin [periplasm] | several | - | - | -
arbutin transport via PEP:Pyr PTS, periplasmatic | Arbutin [periplasm] + Phosphoenolpyruvate [cytosol] → Arbutin 6-phosphate [cytosol] + Pyruvate [cytosol] | several | - | - | -
L-arginine diffusion extracellular to periplasm | L-arginine [extracellular space] ⇌ L-arginine [periplasm] | several | - | - | -
Y+Lat2 Utilized Transport, periplasmatic | L-arginine [periplasm] + Ornithine [cytosol] ⇌ L-arginine [cytosol] + Ornithine [periplasm] | several | - | - | -
ornithine transport via ABC system, periplasmatic | ATP [cytosol] + H2O [cytosol] + Ornithine [periplasm] → ADP [cytosol] + H+ [cytosol] + Ornithine [cytosol] + phosphate [cytosol] | several | 3.6.3.21 | - | -
orntithine reversible transport in via proton symport, periplasmatic | H+ [periplasm] + Ornithine [periplasm] ⇌ H+ [cytosol] + Ornithine [cytosol] | several | - | - | -
putrescine/ornithine antiporter, periplasmatic | Ornithine [cytosol] + Putrescine [periplasm] ⇌ Ornithine [periplasm] + Putrescine [cytosol] | several | - | - | -
Ornithine diffusion extracellular to periplasm | Ornithine [extracellular space] ⇌ Ornithine [periplasm] | several | - | - | -
L-aspartate diffusion extracellular to periplasm | L-aspartate [extracellular space] ⇌ L-aspartate [periplasm] | several | - | - | -
L-aspartate transport via ABC system, periplasmatic | L-aspartate [periplasm] + ATP [cytosol] + H2O [cytosol] → ADP [cytosol] + L-aspartate [cytosol] + H+ [cytosol] + phosphate [cytosol] | several | 3.6.3.21 | - | -
Aspartate transport via proton symport (2 H) irreversible, periplasmatic | L-aspartate [periplasm] + 2 H+ [periplasm] → L-aspartate [cytosol] + 2 H+ [cytosol] | several | - | - | -
L-asparate transport via proton symport (3 H), periplasmatic | L-aspartate [periplasm] + 3 H+ [periplasm] → L-aspartate [cytosol] + 3 H+ [cytosol] | several | - | - | -
beta-glucuronidase reaction product export atorvastatin-acid, periplasmatic | atorvastatin-acid [cytosol] → atorvastatin-acid [periplasm] | several | - | - | -
atorvastatin-acid diffusion extracellular to periplasm | atorvastatin-acid [extracellular space] ⇌ atorvastatin-acid [periplasm] | several | - | - | -
atorvastatin-acyl-glucuronide / G2 diffusion extracellular to periplasm | atorvastatin-acyl-glucuronide / G2 [extracellular space] ⇌ atorvastatin-acyl-glucuronide / G2 [periplasm] | several | - | - | -
Glucuronate transport in via proton symport atorvastatin-acyl-glucuronide / G2, periplasmatic | atorvastatin-acyl-glucuronide / G2 [periplasm] + H+ [periplasm] → atorvastatin-acyl-glucuronide / G2 [cytosol] + H+ [cytosol] | several | - | - | -
atorvastatin-ether-glucuronide -G1 diffusion extracellular to periplasm | atorvastatin-ether-glucuronide -G1 [extracellular space] ⇌ atorvastatin-ether-glucuronide -G1 [periplasm] | several | - | - | -
Glucuronate transport in via proton symport atorvastatin-ether-glucuronide -G1, periplasmatic | atorvastatin-ether-glucuronide -G1 [periplasm] + H+ [periplasm] → atorvastatin-ether-glucuronide -G1 [cytosol] + H+ [cytosol] | several | - | - | -
atorvastatin-lactone-ether-glucuronide / G3 diffusion extracellular to periplasm | atorvastatin-lactone-ether-glucuronide / G3 [extracellular space] ⇌ atorvastatin-lactone-ether-glucuronide / G3 [periplasm] | several | - | - | -
Glucuronate transport in via proton symport atorvastatin-lactone-ether-glucuronide / G3, periplasmatic | atorvastatin-lactone-ether-glucuronide / G3 [periplasm] + H+ [periplasm] → atorvastatin-lactone-ether-glucuronide / G3 [cytosol] + H+ [cytosol] | several | - | - | -
beta-glucuronidase reaction product export atorvastatin-lactone, periplasmatic | atorvastatin-lactone [cytosol] → atorvastatin-lactone [periplasm] | several | - | - | -
atorvastatin-lactone diffusion extracellular to periplasm | atorvastatin-lactone [extracellular space] ⇌ atorvastatin-lactone [periplasm] | several | - | - | -
(R)-3-hydroxybutyrate diffusion extracellular to periplasm | (R)-3-hydroxybutyrate [extracellular space] ⇌ (R)-3-hydroxybutyrate [periplasm] | several | - | - | -
Transport of (R)-3-hydroxybutanoate [extraorganism-cytosol](passive), periplasmatic | (R)-3-hydroxybutyrate [periplasm] ⇌ (R)-3-hydroxybutyrate [cytosol] | several | - | - | -
Bis-(P-Hydroxy-Phenyl)-Pyridyl-2-Methane Glucuronide diffusion extracellular to periplasm | Bis-(P-Hydroxy-Phenyl)-Pyridyl-2-Methane Glucuronide [extracellular space] ⇌ Bis-(P-Hydroxy-Phenyl)-Pyridyl-2-Methane Glucuronide [periplasm] | several | - | - | -
Glucuronate transport in via proton symport Bis-(P-Hydroxy-Phenyl)-Pyridyl-2-Methane Glucuronide, periplasmatic | Bis-(P-Hydroxy-Phenyl)-Pyridyl-2-Methane Glucuronide [periplasm] + H+ [periplasm] → Bis-(P-Hydroxy-Phenyl)-Pyridyl-2-Methane Glucuronide [cytosol] + H+ [cytosol] | several | - | - | -
beta-glucuronidase reaction product export (Bis-(P-Hydroxyphenyl)-Pyridyl-2-Methane, periplasmatic | (Bis-(P-Hydroxyphenyl)-Pyridyl-2-Methane [cytosol] → (Bis-(P-Hydroxyphenyl)-Pyridyl-2-Methane [periplasm] | several | - | - | -
(Bis-(P-Hydroxyphenyl)-Pyridyl-2-Methane diffusion extracellular to periplasm | (Bis-(P-Hydroxyphenyl)-Pyridyl-2-Methane [extracellular space] ⇌ (Bis-(P-Hydroxyphenyl)-Pyridyl-2-Methane [periplasm] | several | - | - | -
beta-glucuronidase reaction product export BILR 355, periplasmatic | BILR 355 [cytosol] → BILR 355 [periplasm] | several | - | - | -
BILR 355 diffusion extracellular to periplasm | BILR 355 [extracellular space] ⇌ BILR 355 [periplasm] | several | - | - | -
BILR M10 diffusion extracellular to periplasm | BILR M10 [extracellular space] ⇌ BILR M10 [periplasm] | several | - | - | -
Glucuronate transport in via proton symport BILR M10, periplasmatic | BILR M10 [periplasm] + H+ [periplasm] → BILR M10 [cytosol] + H+ [cytosol] | several | - | - | -
BILR M12 diffusion extracellular to periplasm | BILR M12 [extracellular space] ⇌ BILR M12 [periplasm] | several | - | - | -
Glucuronate transport in via proton symport BILR M12, periplasmatic | BILR M12 [periplasm] + H+ [periplasm] → BILR M12 [cytosol] + H+ [cytosol] | several | - | - | -
beta-glucuronidase reaction product export BILR M14, periplasmatic | BILR M14 [cytosol] → BILR M14 [periplasm] | several | - | - | -
BILR M14 diffusion extracellular to periplasm | BILR M14 [extracellular space] ⇌ BILR M14 [periplasm] | several | - | - | -
BILR M15 diffusion extracellular to periplasm | BILR M15 [extracellular space] ⇌ BILR M15 [periplasm] | several | - | - | -
Glucuronate transport in via proton symport BILR M15, periplasmatic | BILR M15 [periplasm] + H+ [periplasm] → BILR M15 [cytosol] + H+ [cytosol] | several | - | - | -
BILR M16 diffusion extracellular to periplasm | BILR M16 [extracellular space] ⇌ BILR M16 [periplasm] | several | - | - | -
Glucuronate transport in via proton symport BILR M16, periplasmatic | BILR M16 [periplasm] + H+ [periplasm] → BILR M16 [cytosol] + H+ [cytosol] | several | - | - | -
beta-glucuronidase reaction product export BILR M7, periplasmatic | BILR M7 [cytosol] → BILR M7 [periplasm] | several | - | - | -
BILR M7 diffusion extracellular to periplasm | BILR M7 [extracellular space] ⇌ BILR M7 [periplasm] | several | - | - | -
Bosentan Glucuronide diffusion extracellular to periplasm | Bosentan Glucuronide [extracellular space] ⇌ Bosentan Glucuronide [periplasm] | several | - | - | -
Glucuronate transport in via proton symport Bosentan Glucuronide, periplasmatic | Bosentan Glucuronide [periplasm] + H+ [periplasm] → Bosentan Glucuronide [cytosol] + H+ [cytosol] | several | - | - | -
beta-glucuronidase reaction product export Bosentan, periplasmatic | Bosentan [cytosol] → Bosentan [periplasm] | several | - | - | -
Bosentan diffusion extracellular to periplasm | Bosentan [extracellular space] ⇌ Bosentan [periplasm] | several | - | - | -
Benzamide transport via proton symport, periplasm | Benzamide [periplasm] + H+ [periplasm] ⇌ Benzamide [cytosol] + H+ [cytosol] | several | - | - | -
Benzoic Acid Glucuronide diffusion extracellular to periplasm | Benzoic Acid Glucuronide [extracellular space] ⇌ Benzoic Acid Glucuronide [periplasm] | several | - | - | -
Glucuronate transport in via proton symport Benzoic Acid Glucuronide, periplasmatic | Benzoic Acid Glucuronide [periplasm] + H+ [periplasm] → Benzoic Acid Glucuronide [cytosol] + H+ [cytosol] | several | - | - | -
beta-glucuronidase reaction product export Benzoate, periplasmatic | benzoate [cytosol] → benzoate [periplasm] | several | - | - | -
benzoate diffusion extracellular to periplasm | benzoate [extracellular space] ⇌ benzoate [periplasm] | several | - | - | -
chenodeoxycholate diffusion extracellular to periplasm | chenodeoxycholate [extracellular space] ⇌ chenodeoxycholate [periplasm] | several | - | - | -
calcium(2+) diffusion extracellular to periplasm | calcium(2+) [extracellular space] ⇌ calcium(2+) [periplasm] | several | 3.6.3.8 | - | -
Calcium transport via proton antiport, irreversible, periplasmatic | calcium(2+) [periplasm] + H+ [cytosol] → calcium(2+) [cytosol] + H+ [periplasm] | several | - | - | -
S-carboxy ibuprofen glucuronide diffusion extracellular to periplasm | S-carboxy ibuprofen glucuronide [extracellular space] ⇌ S-carboxy ibuprofen glucuronide [periplasm] | several | - | - | -
Glucuronate transport in via proton symport (in),S-carboxy ibuprofen glucuronide, periplasmatic | S-carboxy ibuprofen glucuronide [periplasm] + H+ [periplasm] → S-carboxy ibuprofen glucuronide [cytosol] + H+ [cytosol] | several | - | - | -
beta-glucuronidase reaction product export,S-carboxy ibuprofen, periplasmatic | S-carboxy ibuprofen [cytosol] → S-carboxy ibuprofen [periplasm] | several | - | - | -
S-carboxy ibuprofen diffusion extracellular to periplasm | S-carboxy ibuprofen [extracellular space] ⇌ S-carboxy ibuprofen [periplasm] | several | - | - | -
Cob(I)alamin diffusion extracellular to periplasm | Cob(I)alamin [extracellular space] ⇌ Cob(I)alamin [periplasm] | several | - | - | -
Cob(1)alamin transport via ABC system, periplasmatic | ATP [cytosol] + Cob(I)alamin [periplasm] + H2O [cytosol] → ADP [cytosol] + Cob(I)alamin [cytosol] + H+ [cytosol] + phosphate [cytosol] | several | 3.6.3.33 | - | -
Cobalamin secretion, periplasmatic | Cob(I)alamin [cytosol] → Cob(I)alamin [periplasm] | several | - | - | -
Cob(II)alamin diffusion extracellular to periplasm | Cob(II)alamin [extracellular space] ⇌ Cob(II)alamin [periplasm] | several | - | - | -
Cob(II)alamin transport via ABC system, periplasmatic | ATP [cytosol] + Cob(II)alamin [periplasm] + H2O [cytosol] → ADP [cytosol] + Cob(II)alamin [cytosol] + H+ [cytosol] + phosphate [cytosol] | several | - | - | -
Carbamazepine Glucuronide diffusion extracellular to periplasm | Carbamazepine Glucuronide [extracellular space] ⇌ Carbamazepine Glucuronide [periplasm] | several | - | - | -
Glucuronate transport in via proton symport Carbamazepine Glucuronide, periplasmatic | Carbamazepine Glucuronide [periplasm] + H+ [periplasm] → Carbamazepine Glucuronide [cytosol] + H+ [cytosol] | several | - | - | -
beta-glucuronidase reaction product export Carbamazepine, periplasmatic | Carbamazepine [cytosol] → Carbamazepine [periplasm] | several | - | - | -
Carbamazepine diffusion extracellular to periplasm | Carbamazepine [extracellular space] ⇌ Carbamazepine [periplasm] | several | - | - | -
cadmium transport out via ABC system, periplasmatic | ATP [cytosol] + Cadmium [cytosol] + H2O [cytosol] → ADP [cytosol] + Cadmium [periplasm] + H+ [cytosol] + phosphate [cytosol] | several | - | - | -
Cadmium diffusion extracellular to periplasm | Cadmium [extracellular space] ⇌ Cadmium [periplasm] | several | - | - | -
CD6168 Glucuronide diffusion extracellular to periplasm | CD6168 Glucuronide [extracellular space] ⇌ CD6168 Glucuronide [periplasm] | several | - | - | -
Glucuronate transport in via proton symport CD6168 Glucuronide, periplasmatic | CD6168 Glucuronide [periplasm] + H+ [periplasm] → CD6168 Glucuronide [cytosol] + H+ [cytosol] | several | - | - | -
beta-glucuronidase reaction product export CD6168, periplasmatic | CD6168 [cytosol] → CD6168 [periplasm] | several | - | - | -
CD6168 diffusion extracellular to periplasm | CD6168 [extracellular space] ⇌ CD6168 [periplasm] | several | - | - | -
L-cysteinylglycine diffusion extracellular to periplasm | L-cysteinylglycine [extracellular space] ⇌ L-cysteinylglycine [periplasm] | several | - | - | -
L-cysteinylglycine transport via ABC system, periplasmatic | ATP [cytosol] + L-cysteinylglycine [periplasm] + H2O [cytosol] → ADP [cytosol] + L-cysteinylglycine [cytosol] + H+ [cytosol] + phosphate [cytosol] | several | - | - | -
Chloramphenicol 3-Glucuronide diffusion extracellular to periplasm | Chloramphenicol 3-Glucuronide [extracellular space] ⇌ Chloramphenicol 3-Glucuronide [periplasm] | several | - | - | -
Glucuronate transport in via proton symport Chloramphenicol 3-Glucuronide, periplasmatic | Chloramphenicol 3-Glucuronide [periplasm] + H+ [periplasm] → Chloramphenicol 3-Glucuronide [cytosol] + H+ [cytosol] | several | - | - | -
beta-glucuronidase reaction product export Chloramphenicol, periplasmatic | Chloramphenicol [cytosol] → Chloramphenicol [periplasm] | several | - | - | -
Chloramphenicol diffusion extracellular to periplasm | Chloramphenicol [extracellular space] ⇌ Chloramphenicol [periplasm] | several | - | - | -
Cholate diffusion extracellular to periplasm | Cholate [extracellular space] ⇌ Cholate [periplasm] | several | - | - | -
Citrate diffusion extracellular to periplasm | Citrate [extracellular space] ⇌ Citrate [periplasm] | several | - | - | -
citrate transport in via proton symport, periplasmatic | Citrate [periplasm] + H+ [periplasm] → Citrate [cytosol] + H+ [cytosol] | several | - | - | -
Citrate transport via succinate antiport, periplasmatic | Citrate [periplasm] + Succinate [cytosol] ⇌ Citrate [cytosol] + Succinate [periplasm] | several | - | - | -
succinate transport via proton symport (2 H), periplasmatic | 2 H+ [periplasm] + Succinate [periplasm] → 2 H+ [cytosol] + Succinate [cytosol] | several | - | - | -
Succinate transport via diffusion, periplasmatic | Succinate [cytosol] ⇌ Succinate [periplasm] | several | - | - | -
Succintate transport via proton symport (3 H), periplasmatic | 3 H+ [periplasm] + Succinate [periplasm] → 3 H+ [cytosol] + Succinate [cytosol] | several | - | - | -
Succinate diffusion extracellular to periplasm | Succinate [extracellular space] ⇌ Succinate [periplasm] | several | - | - | -
Carboxycelecoxib Glucuronide diffusion extracellular to periplasm | Carboxycelecoxib Glucuronide [extracellular space] ⇌ Carboxycelecoxib Glucuronide [periplasm] | several | - | - | -
Glucuronate transport in via proton symport Carboxycelecoxib Glucuronide, periplasmatic | Carboxycelecoxib Glucuronide [periplasm] + H+ [periplasm] → Carboxycelecoxib Glucuronide [cytosol] + H+ [cytosol] | several | - | - | -
beta-glucuronidase reaction product export Carboxycelecoxib, periplasmatic | Carboxycelecoxib [cytosol] → Carboxycelecoxib [periplasm] | several | - | - | -
Carboxycelecoxib diffusion extracellular to periplasm | Carboxycelecoxib [extracellular space] ⇌ Carboxycelecoxib [periplasm] | several | - | - | -
Celecoxib Glucuronide diffusion extracellular to periplasm | Celecoxib Glucuronide [extracellular space] ⇌ Celecoxib Glucuronide [periplasm] | several | - | - | -
Glucuronate transport in via proton symport Celecoxib Glucuronide, periplasmatic | Celecoxib Glucuronide [periplasm] + H+ [periplasm] → Celecoxib Glucuronide [cytosol] + H+ [cytosol] | several | - | - | -
beta-glucuronidase reaction product export Celecoxib, periplasmatic | Celecoxib [cytosol] → Celecoxib [periplasm] | several | - | - | -
Celecoxib diffusion extracellular to periplasm | Celecoxib [extracellular space] ⇌ Celecoxib [periplasm] | several | - | - | -
beta-glucuronidase reaction product export Clopidogrel Carboxylic Acid, periplasmatic | Clopidogrel Carboxylic Acid [cytosol] → Clopidogrel Carboxylic Acid [periplasm] | several | - | - | -
Clopidogrel Carboxylic Acid diffusion extracellular to periplasm | Clopidogrel Carboxylic Acid [extracellular space] ⇌ Clopidogrel Carboxylic Acid [periplasm] | several | - | - | -
Clopidogrel Acyl-Beta-D-Glucuronide diffusion extracellular to periplasm | Clopidogrel Acyl-Beta-D-Glucuronide [extracellular space] ⇌ Clopidogrel Acyl-Beta-D-Glucuronide [periplasm] | several | - | - | -
Glucuronate transport in via proton symport Clopidogrel Acyl-Beta-D-Glucuronide, periplasmatic | Clopidogrel Acyl-Beta-D-Glucuronide [periplasm] + H+ [periplasm] → Clopidogrel Acyl-Beta-D-Glucuronide [cytosol] + H+ [cytosol] | several | - | - | -
Chloride diffusion extracellular to periplasm | Chloride [extracellular space] ⇌ Chloride [periplasm] | several | - | - | -
Major Facilitator(MFS) TCDB:2.A.1.14.6, periplasmatic | Chloride [periplasm] ⇌ Chloride [cytosol] | several | - | - | -
carbon dioxide diffusion extracellular to periplasm | CO2 [extracellular space] ⇌ CO2 [periplasm] | several | - | - | -
CO2 Transporter via Diffusion, periplasmatic | CO2 [periplasm] ⇌ CO2 [cytosol] | several | - | - | -
Co2+ diffusion extracellular to periplasm | Co2+ [extracellular space] ⇌ Co2+ [periplasm] | several | - | - | -
cobalt transport in/out via permease (no H+), periplasmatic | Co2+ [cytosol] ⇌ Co2+ [periplasm] | several | - | - | -
L-Carnitine diffusion extracellular to periplasm | L-Carnitine [extracellular space] ⇌ L-Carnitine [periplasm] | several | - | - | -
Carnitine/butyrobetaine antiporter, periplasmatic | L-Carnitine [periplasm] + gamma-butyrobetaine [cytosol] ⇌ L-Carnitine [cytosol] + gamma-butyrobetaine [periplasm] | several | - | - | -
gamma-butyrobetaine diffusion extracellular to periplasm | gamma-butyrobetaine [extracellular space] ⇌ gamma-butyrobetaine [periplasm] | several | - | - | -
beta-glucuronidase reaction product export cerivastatin-M1, periplasmatic | cerivastatin-M1 [cytosol] → cerivastatin-M1 [periplasm] | several | - | - | -
cerivastatin-M1 diffusion extracellular to periplasm | cerivastatin-M1 [extracellular space] ⇌ cerivastatin-M1 [periplasm] | several | - | - | -